AGORA2 Escherichia coli MP021017 1: Reactions with no subsystem
Organism: Escherichia coli MP021017 1
39 reactions and 18 genes.

- ADP [cytosol] + 4 H+ [periplasm] + phosphate [cytosol] -> ATP [cytosol] + H2O [cytosol] + 3 H+ [cytosol]. ATP synthase (four protons for one ATP), periplasmatic, no gene assigned.
- 2 H+ [cytosol] + 0.5 O2 [cytosol] + Ubiquinol-8 [cytosol] -> H2O [cytosol] + 2 H+ [periplasm] + Ubiquinone-8 [cytosol]. cytochrome oxidase bd (ubiquinol-8: 2 protons), periplasmatic, no gene assigned.
- Formate [cytosol] + 3 H+ [cytosol] + Ubiquinone-8 [cytosol] -> CO2 [cytosol] + 2 H+ [periplasm] + Ubiquinol-8 [cytosol]. formate dehydrogenase (quinone-8: 2 protons), periplasmatic, no gene assigned.
- Reduced FMN + Isethionic acid + O2 -> FMN + glycolaldehyde + H2O + H+ + Sulfite in the cytosol. FMNH2-dependent monooxygenase (EC 1.14.14.5), encoded by ECMP0210171_RS05560.
- Reduced FMN + methanesulfonate + O2 -> formaldehyde + FMN + H2O + H+ + Sulfite in the cytosol. FMNH2-dependent monooxygenase (methanesulfonate) (EC 1.14.14.34, 1.14.14.5, 1.14.14.), encoded by ECMP0210171_RS05560.
- ethanesulfonate + Reduced FMN + O2 -> Acetaldehyde + FMN + H2O + H+ + Sulfite in the cytosol. FMNH2-dependent monooxygenase (ethanesulfonate), encoded by ECMP0210171_RS05560.
- butanesulfonate + Reduced FMN + O2 -> Butanal + FMN + H2O + H+ + Sulfite in the cytosol. FMNH2-dependent monooxygenase (butanesulfonate) (EC 1.14.14.5), encoded by ECMP0210171_RS05560.
- Reduced FMN + hexanesulfonate + O2 -> FMN + H2O + H+ + hexanal + Sulfite in the cytosol. FMN-dependent monooxygenase (hexanesulfonate), encoded by ECMP0210171_RS05560.
- Reduced FMN + O2 + sulfoacetate -> FMN + glyoxylate + H2O + H+ + Sulfite in the cytosol. FMNH2-dependent monooxygenase (sulfoacetate), encoded by ECMP0210171_RS05560.
- 2 Fe2+ + H+ + NAD+ <-> 2 Fe3+ + NADH in the cytosol. Fe2 NAD oxidoreductase, encoded by ECMP0210171_RS04920.
- 0.0030965 10-Formyltetrahydrofolate + 0.0030965 2-Demethylmenaquinone 8 + 0.0030965 5-Methyltetrahydrofolate + 0.0030965 acyl carrier protein + 0.025011 Peptidoglycan polymer (n subunits) + 0.0030965 Adenosylcobalamin + 0.42793 L-alanine + 0.0030965 S-Adenosyl-L-methionine + 0.2467 L-arginine + 0.20083 L-asparagine + 0.20083 L-aspartate + 40.1102 ATP + 0.0030965 calcium(2+) + 0.0030965 Chloride + 0.010648 cardiolipin (tetraoctadecanoyl, n-C18:0) + 0.010648 cardiolipin (14-methyl-hexadecanoyl, anteiso-C17) + 0.010648 cardiolipin (15-methyl-hexadecanoyl, iso-C17) + 0.0030965 CoA + 0.0030965 Co2+ + 0.025011 core oligosaccharide lipid A + 0.084104 CTP + 0.0030965 Cu2+ + 0.076147 L-cysteine + 0.015828 dATP + 0.016213 dCTP + 0.016213 dGTP + DNA replication + 0.02504 dTDP-L-rhamnose + 0.015828 dTTP + 0.0030965 FAD + 0.0030965 Fe2+ + 0.0030965 Fe3+ + 0.21909 L-glutamine + 0.21909 L-glutamate + 0.50987 Glycine + 0.0030965 Reduced glutathione + 0.13541 GTP + 35.5403 H2O + 0.079264 L-histidine + 0.2418 L-isoleucine + 0.0030965 potassium + 0.02504 KDO(2)-lipid IV(A) with laurate + 0.37539 L-leucine + 0.28544 L-lysine + 0.1278 L-methionine + 0.0030965 magnesium + 0.0030965 Mn2+ + 0.0030965 Menaquinone 8 + 0.0030965 NAD+ + 0.0030965 NADP+ + 0.010648 phosphatidylethanolamine (dioctadecanoyl, n-C18:0) + 0.010648 Phosphatidylethanolamine (14-methyl-hexadecanoyl, anteiso-C17) + 0.010648 Phosphatidylethanolamine (15-methyl-hexadecanoyl, iso-C17) + 0.010648 Phosphatidylglycerol (dioctadecanoyl, n-C18:0) + 0.010648 Phosphatidylglycerol (14-methyl-hexadecanoyl, anteiso-C17) + 0.010648 Phosphatidylglycerol (15-methyl-hexadecanoyl, iso-C17) + 0.15452 L-phenylalanine + 0.0030965 Protoheme + 0.18435 L-proline + Protein biosynthesis + 0.0030965 Putrescine + 0.0030965 Pyridoxal 5-phosphate + 0.0030965 Ubiquinone-8 + 0.0030965 Riboflavin + RNA transcription + 0.17946 L-serine + 0.0030965 Siroheme + 0.0030965 sulfate + 0.0030965 Spermidine + 0.0030965 5,6,7,8-Tetrahydrofolate + 0.0030965 Thiamine diphosphate + 0.21107 L-threonine + 0.047202 L-tryptophan + 0.12068 L-tyrosine + 0.025011 Undecaprenyl diphosphate + 0.090832 UTP + 0.35223 L-valine + 0.0030965 Zinc -> 0.025011 Peptidoglycan polymer (n-1 subunits) + 40 ADP + 0.0030965 apoprotein + Produced biomass + 0.0030965 Cobinamide + 0.0030965 5,6-Dimethylbenzimidazole + 40 H+ + 39.9969 phosphate + 0.4846 Diphosphate in the cytosol. bio1, no gene assigned.
- H+ + NADH + Riboflavin -> NAD+ + Reduced riboflavin in the cytosol. flavin reductase (NAD) (EC 1.5.1.36, 1.5.1.41), encoded by ECMP0210171_RS02265.
- Reduced ferredoxin + NADP+ -> Oxidized ferredoxin + H+ + NADPH in the cytosol. frdo (EC 1.18.1.2), encoded by WP_001411957.1 or ECMP0210171_RS23420 or WP_001287031.1.
- Reduced ferredoxin -> Oxidized ferredoxin + Hydrogen in the cytosol. hydrogen:ferredoxin oxidoreductase (EC 1.12.7.2), no gene assigned.
- Hydrogen [cytosol] + 2 H+ [cytosol] + Ubiquinone-8 [cytosol] -> 2 H+ [periplasm] + Ubiquinol-8 [cytosol]. hydrogenase (ubiquinone-8: 2 protons), periplasmatic, no gene assigned.
- Hydrogen [cytosol] + 2 H+ [cytosol] + Menaquinone 8 [cytosol] -> 2 H+ [periplasm] + Menaquinol 8 [cytosol]. Hydrogenase (menaquinone8: 2 protons), periplasmatic, no gene assigned.
- 4 H+ [cytosol] + Menaquinol 8 [cytosol] + 0.5 O2 [cytosol] -> H2O [cytosol] + 4 H+ [periplasm] + Menaquinone 8 [cytosol]. Cytochrome oxidase, proton pump (Menaquinol), periplasmatic, no gene assigned.
- H+ + Menaquinone 8 + NADH -> Menaquinol 8 + NAD+ in the cytosol. NADH dehydrogenase (menaquinone-8 & 0 protons) (EC 1.6.5.3), encoded by ECMP0210171_RS06800 or WP_001410787.1 or WP_001295439.1.
- 2 H+ [cytosol] + Menaquinol 8 [cytosol] + 0.5 O2 [cytosol] -> H2O [cytosol] + 2 H+ [periplasm] + Menaquinone 8 [cytosol]. cytochrome oxidase bd (menaquinol-8: 2 protons), periplasmatic, no gene assigned.
- Dimethyl sulfoxide + Menaquinol 8 -> Dimethyl sulfide + H2O + Menaquinone 8 in the cytosol. Dimethyl sulfoxide reductase (Menaquinol 8) (EC 1.8.5.3), encoded by ECMP0210171_RS05360 and ECMP0210171_RS05355 and ECMP0210171_RS05350.
- Dimethyl sulfoxide [periplasm] + Menaquinol 8 [cytosol] -> Dimethyl sulfide [periplasm] + H2O [periplasm] + Menaquinone 8 [cytosol]. Dimethyl sulfoxide reductase (Menaquinol), periplasmatic, no gene assigned.
- 2 H+ [periplasm] + 3 Menaquinol 8 [cytosol] + Nitrite [periplasm] -> 2 H2O [periplasm] + 3 Menaquinone 8 [cytosol] + Ammonium [periplasm]. Ammonia-forming cytochrome c nitrite reductase, periplasmic (Menaquinol), periplasmatic, no gene assigned.
- 2 H+ [cytosol] + Menaquinol 8 [cytosol] + Nitrate [cytosol] -> H2O [cytosol] + 2 H+ [periplasm] + Menaquinone 8 [cytosol] + Nitrite [cytosol]. Nitrate reductase (Menaquinol-8), periplasmatic, no gene assigned.
- 6 Ferricytochrome c + 2 H2O + Ammonium <-> 6 Ferrocytochrome C + 8 H+ + Nitrite in the cytosol. Cytochrome c nitrite reductase (EC 1.7.2.2), encoded by ECMP0210171_RS24265.
- Menaquinol 8 [cytosol] + Nitrate [periplasm] -> H2O [periplasm] + Menaquinone 8 [cytosol] + Nitrite [periplasm]. Respiratory nitrate reductase, periplasmic (Menaquinol), periplasmatic, no gene assigned.
- 2 H+ [periplasm] + Nitrite [periplasm] + 3 Ubiquinol-8 [cytosol] -> 2 H2O [periplasm] + Ammonium [periplasm] + 3 Ubiquinone-8 [cytosol]. Ammonia-forming cytochrome c nitrite reductase, periplasmic (Ubiquinol), periplasmatic, no gene assigned.
- H+ + Menaquinol 8 + Trimethylamine N-oxide -> H2O + Menaquinone 8 + trimethylamine in the cytosol. Trimethylamine N-oxide reductase (menaquinol 8) (EC 1.6.6.9), encoded by ECMP0210171_RS05350 and ECMP0210171_RS05360 and ECMP0210171_RS05355.
- H+ [periplasm] + Menaquinol 8 [cytosol] + Trimethylamine N-oxide [periplasm] -> H2O [periplasm] + Menaquinone 8 [cytosol] + trimethylamine [periplasm]. Trimethylamine N-oxide reductase menaquinol 8 (extracellular) irreversible, periplasmatic, no gene assigned.
- 2-Demethylmenaquinol 8 [cytosol] + H+ [periplasm] + Trimethylamine N-oxide [periplasm] <-> 2-Demethylmenaquinone 8 [cytosol] + H2O [periplasm] + trimethylamine [periplasm]. Trimethylamine N-oxide reductase demethylmenaquinol 8 (extracellular), periplasmatic, no gene assigned.
- 2-Demethylmenaquinone 8 + Hydrogen -> 2-Demethylmenaquinol 8 in the cytosol. Hydrogenase (Demethylmenaquinone-8: 2 protons) (EC 1.12.99.6), encoded by (ECMP0210171_RS18275 or ECMP0210171_RS06090) and (ECMP0210171_RS06085 or ECMP0210171_RS18290).
- 2-Demethylmenaquinol 8 + Dimethyl sulfoxide -> 2-Demethylmenaquinone 8 + Dimethyl sulfide + H2O in the cytosol. Dimethyl sulfoxide reductase (Demethylmenaquinol 8) (EC 1.8.5.3), encoded by ECMP0210171_RS05350 and ECMP0210171_RS05360 and ECMP0210171_RS05355.
- 2-Demethylmenaquinone 8 + H+ + NADH -> 2-Demethylmenaquinol 8 + NAD+ in the cytosol. NADH dehydrogenase (demethylmenaquinone-8 & 0 protons) (EC 1.6.5.3), encoded by WP_001410787.1 or WP_001295439.1 or ECMP0210171_RS06800.
- 2-Demethylmenaquinol 8 [cytosol] + Dimethyl sulfoxide [periplasm] -> 2-Demethylmenaquinone 8 [cytosol] + Dimethyl sulfide [periplasm] + H2O [periplasm]. Dimethyl sulfoxide reductase (2-demethylmenaquinone), periplasmatic, no gene assigned.
- 2-Demethylmenaquinol 8 + H+ + Trimethylamine N-oxide -> 2-Demethylmenaquinone 8 + H2O + trimethylamine in the cytosol. Trimethylamine N-oxide reductase (demethylmenaquinol 8) (EC 1.6.6.9), encoded by ECMP0210171_RS05355 and ECMP0210171_RS05360 and ECMP0210171_RS05350.
- H+ + NADH + Ubiquinone-8 -> NAD+ + Ubiquinol-8 in the cytosol. NADH dehydrogenase (ubiquinone-8 ) (EC 1.6.5.3), encoded by ECMP0210171_RS06800 or WP_001295439.1 or WP_001410787.1.
- 4.5 H+ [cytosol] + NADH [cytosol] + Ubiquinone-8 [cytosol] -> 3.5 H+ [periplasm] + NAD+ [cytosol] + Ubiquinol-8 [cytosol]. NADH dehydrogenase (ubiquinone-8 & 3.5 protons), periplasmatic, no gene assigned.
- 2 H+ [cytosol] + Nitrate [cytosol] + Ubiquinol-8 [cytosol] -> H2O [cytosol] + 2 H+ [periplasm] + Nitrite [cytosol] + Ubiquinone-8 [cytosol]. Nitrate reductase (Ubiquinol-8), periplasmatic, no gene assigned.
- Nitrate [periplasm] + Ubiquinol-8 [cytosol] -> H2O [periplasm] + Nitrite [periplasm] + Ubiquinone-8 [cytosol]. Respiratory nitrate reductase, periplasmic (Ubiquinol), periplasmatic, no gene assigned.
- Glycerol 3-phosphate + Chinone <-> Dihydroxyacetone phosphate + Hydroquinone in the cytosol. sn-glycerol 3-phosphate:quinone oxidoreductase, encoded by WP_001411467.1.

Genes: ECMP0210171_RS05360, ECMP0210171_RS05355, ECMP0210171_RS05350, ECMP0210171_RS05560, ECMP0210171_RS04920, ECMP0210171_RS02265, WP_001411957.1, ECMP0210171_RS23420, WP_001287031.1, ECMP0210171_RS18275, ECMP0210171_RS06090, ECMP0210171_RS06085, ECMP0210171_RS18290, ECMP0210171_RS06800, WP_001410787.1, WP_001295439.1, ECMP0210171_RS24265, WP_001411467.1